sf301 (PaulineGHG/aucomana): flavin biosynthesis III (fungi)
Organism: an organism or community that the file does not name
7 reactions and 6 genes.

- D-ribulose 5-phosphate -> H+ + formate + 1-deoxy-L-glycero-tetrulose 4-phosphate in the cytosol. 3,4 dihydroxy-2-butanone-4-phosphate synthase, encoded by SF3081.
- 5-amino-6-(D-ribitylamino)uracil + 1-deoxy-L-glycero-tetrulose 4-phosphate -> H+ + 6,7-dimethyl-8-(1-D-ribityl)lumazine + phosphate + 2 H2O in the cytosol. 6,7-Dimethyl-8-(1-D-ribityl)lumazine:6,7-dimethyl-8-(1-D-ribityl), encoded by SF0352.
- H+ + 2 6,7-dimethyl-8-(1-D-ribityl)lumazine -> 5-amino-6-(D-ribitylamino)uracil + riboflavin in the cytosol. riboflavin synthase, beta chain, encoded by (SF1690) or (SF0352).
- riboflavin + ATP -> H+ + FMN + ADP in the cytosol. ATP:riboflavin 5'-phosphotransferase, encoded by SF0021.
- FMN + H+ + ATP <-> FAD + diphosphate in the cytosol. ATP:FMN adenylyltransferase, encoded by SF0021.
- 3 H2O + GTP -> 2 H+ + diphosphate + 2,5-diamino-6-(5-phospho-D-ribosylamino)pyrimidin-4(3H)-one + formate in the cytosol. GTP cyclohydrolase II, encoded by (SF3081) or (SF1281).
- H+ + 2,5-diamino-6-(5-phospho-D-ribitylamino)pyrimidin-4(3H)-one + H2O -> ammonium + 5-amino-6-(5-phospho-D-ribitylamino)uracil in the cytosol. 2,5-diamino-6-(5-phosphoribitylamino)pyrimidin-4(3H)-one deaminase, encoded by SF0351.